Mismatch repair - Pseudomonas sp. Os17
KEGG pathway psos03430
Organism: Pseudomonas sp. Os17 (Prokaryotes > Bacteria > other Gammaproteobacteria > Pseudomonas)
Derived from the reference map by orthology, which does not show that the pathway is active here.
Class: Genetic Information Processing > Replication and repair

DNA mismatch repair (MMR) is a highly conserved biological pathway that plays a key role in maintaining genomic stability. MMR corrects DNA mismatches generated during DNA replication, thereby preventing mutations from becoming permanent in dividing cells. MMR also suppresses homologous recombination and was recently shown to play a role in DNA damage signaling. Defects in MMR are associated with genome-wide instability, predisposition to certain types of cancer including HNPCC, resistance to certain chemotherapeutic agents, and abnormalities in meiosis and sterility in mammalian systems. The Escherichia coli MMR pathway has been extensively studied and is well characterized. In E. coli, the mismatch-activated MutS-MutL-ATP complex licenses MutH to incise the nearest unmethylated GATC sequence. UvrD and an exonuclease generate a gap. This gap is filled by pol III and DNA ligase. The GATC sites are then methylated by Dam. Several human MMR proteins have been identified based on their homology to E. coli MMR proteins. These include human homologs of MutS and MutL. Although E. coli MutS and MutL proteins are homodimers, human MutS and MutL homologs are heterodimers. The role of hemimethylated dGATC sites as a signal for strand discrimination is not conserved from E. coli to human. Human MMR is presumed to be nick-directed in vivo, and is thought to discriminate daughter and template strands using a strand-specific nick.

Genes:
  mutS (POS17_1214): DNA mismatch repair protein MutS [K03555]
  mutL (POS17_0557): DNA mismatch repair protein [K03572]
  uvrD (POS17_6124): DNA-dependent helicase II [K03657; EC 5.6.2.4]
  sbcB (POS17_4764): exonuclease I [K01141; EC 3.1.11.1]
  xseA (POS17_4923): exodeoxyribonuclease VII large subunit [K03601; EC 3.1.11.6]
  POS17_5455: exodeoxyribonuclease VII small subunit [K03602; EC 3.1.11.6]
  POS17_1117: single-stranded-DNA-specific exonuclease RecJ [K07462; EC 3.1.-.-]
  POS17_5499: single-stranded DNA-binding protein [K03111]
  dnaE (POS17_1195): DNA polymerase III subunit alpha [K02337; EC 2.7.7.7]
  POS17_0002: DNA polymerase III subunit beta [K02338; EC 2.7.7.7]
  POS17_1923: DNA polymerase III subunits gamma and tau [K02343; EC 2.7.7.7]
  holA (POS17_5399): DNA polymerase III subunit delta [K02340; EC 2.7.7.7]
  POS17_1816: DNA polymerase III subunit delta' [K02341; EC 2.7.7.7]
  dnaQ (POS17_2776): DNA polymerase III subunit epsilon [K02342; EC 2.7.7.7]
  POS17_5633: exonuclease [K02342; EC 2.7.7.7]
  POS17_5369: exonuclease [K02342; EC 2.7.7.7]
  POS17_1062: DNA polymerase III subunit chi [K02339; EC 2.7.7.7]
  ligA (POS17_1910): NAD-dependent DNA ligase LigA [K01972; EC 6.5.1.2]
  ligA (POS17_5725): NAD-dependent DNA ligase LigB [K01972; EC 6.5.1.2]
